1950565.0 (lanl/friendlyNets): Citrate cycle (TCA cycle)
Organism: Bacteroidales bacterium UBA4318
8 reactions and 9 genes.
The model file names no subsystems; reactions are grouped by the subsystem or pathway that their identifiers have in BiGG, VMH, KEGG or MetaCyc, so a group may be only a fragment of its pathway.

- L-Malate + NAD <-> NADH + Oxaloacetate + H+ in the cytosol. (S)-malate:NAD+ oxidoreductase (EC 1.1.1.299, 1.1.1.37), encoded by MDA3822586.1.
- H2O + Acetyl-CoA + Oxaloacetate -> CoA + H+ + Citrate in the cytosol. acetyl-CoA:oxaloacetate C-acetyltransferase (thioester-hydrolysing) (EC 2.3.3.1, 2.3.3.16, 2.3.3.3), encoded by MDA3821017.1 or MDA3821109.1.
- Citrate <-> H2O + cis-Aconitate in the cytosol. citrate hydro-lyase (cis-aconitate-forming) (EC 4.2.1.3, 4.2.1.4), encoded by MDA3821240.1 or MDA3823252.1.
- Isocitrate <-> cis-Aconitate + H2O in the cytosol. isocitrate hydro-lyase (cis-aconitate-forming) (EC 4.2.1.3), encoded by MDA3821240.1 or MDA3823252.1.
- ATP + CoA + Succinate -> Succinyl-CoA + ADP + Phosphate in the cytosol. Succinate:CoA ligase (ADP-forming) (EC 6.2.1.5), encoded by MDA3823080.1.
- CoA + 2-Oxoglutarate + 2 Oxidizedferredoxin -> CO2 + H+ + Succinyl-CoA + 2 Reducedferredoxin in the cytosol. 2-oxoglutarate:ferredoxin oxidoreductase (decarboxylating) (EC 1.2.7.3), encoded by MDA3823817.1 or MDA3823816.1 or MDA3823816.1.
- 3-Carboxy-1-hydroxypropyl-ThPP + Lipoamide <-> S-Succinyldihydrolipoamide + TPP in the cytosol. 3-Carboxy-1-hydroxypropyl-ThPP:lipoamde (EC 1.2.4.2), encoded by MDA3821465.1.
- 2-Oxoglutarate + TPP + H+ -> CO2 + 3-Carboxy-1-hydroxypropyl-ThPP in the cytosol. 2-Oxoglutarate:Thiamin diphosphate 2-oxidoreductase(decarboxylating (EC 1.2.4.2), encoded by MDA3821465.1.